Cardiolipin Biosynthesis CL(11:0/a-13:0/i-20:0/a-21:0) (SMP0186077)

Organism: Homo sapiens
Category: Metabolite Pathway / Metabolic

Description
Cardiolipin (CL) is an important component of the inner mitochondrial membrane where it constitutes about 20% of the total lipid composition. It is essential for the optimal function of numerous enzymes that are involved in mitochondrial energy metabolism (Wikipedia). Cardiolipin biosynthesis occurs mainly in the mitochondria, but there also exists an alternative synthesis route for CDP-diacylglycerol that takes place in the endoplasmic reticulum. This second route may supplement this pathway. All membrane-localized enzymes are coloured dark green in the image. First, dihydroxyacetone phosphate (or glycerone phosphate) from glycolysis is used by the cytosolic enzyme glycerol-3-phosphate dehydrogenase [NAD(+)] to synthesize sn-glycerol 3-phosphate. Second, the mitochondrial outer membrane enzyme glycerol-3-phosphate acyltransferase esterifies an acyl-group to the sn-1 position of sn-glycerol 3-phosphate to form 1-acyl-sn-glycerol 3-phosphate (lysophosphatidic acid or LPA). Third, the enzyme 1-acyl-sn-glycerol-3-phosphate acyltransferase converts LPA into phosphatidic acid (PA or 1,2-diacyl-sn-glycerol 3-phosphate) by esterifying an acyl-group to the sn-2 position of the glycerol backbone. PA is then transferred to the inner mitochondrial membrane to continue cardiolipin synthesis. Fourth, magnesium-dependent phosphatidate cytidylyltransferase catalyzes the conversion of PA into CDP-diacylglycerol. Fifth, CDP-diacylglycerol--glycerol-3-phosphate 3-phosphatidyltransferase synthesizes phosphatidylglycerophosphate (PGP). Sixth, phosphatidylglycerophosphatase and protein-tyrosine phosphatase dephosphorylates PGP to form phosphatidylglycerol (PG). Last, cardiolipin synthase catalyzes the synthesis of cardiolipin by transferring a phosphatidyl group from a second CDP-diacylglycerol to PG. It requires a divalent metal cation cofactor.

Reactions among these elements
1. Dihydroxyacetone phosphate + NADH => Glycerol 3-phosphate + NAD; catalysed by Glycerol-3-phosphate dehydrogenase [NAD(+)], cytoplasmic (GPD1)

Proteins
Glycerol-3-phosphate dehydrogenase [NAD(+)], cytoplasmic (GPD1, P21695); 1-Acyl-sn-glycerol-3-phosphate acyltransferase epsilon (AGPAT5, Q9NUQ2); Phosphatidate cytidylyltransferase 2 (CDS2, O95674); CDP-diacylglycerol--glycerol-3-phosphate 3-phosphatidyltransferase, mitochondrial (PGS1, Q32NB8); Phosphatidylglycerophosphatase and protein-tyrosine phosphatase 1 (PTPMT1, Q8WUK0); Cardiolipin synthase (CRLS1, Q9UJA2); Glycerol-3-phosphate acyltransferase

Genes in the diagram
GPAM

Metabolites
Anteisotridecanoyl-CoA; CDP-DG(i-20:0/a-21:0); Coenzyme A; Cytidine monophosphate; Cytidine triphosphate; Dihydroxyacetone phosphate; Glycerol 3-phosphate; Hydrogen Ion; NAD; NADH; PG(16:0/16:0); Phosphate; Pyrophosphate; Undecanoyl-CoA; Water

References
PMID 16678169, PMID 21173190, PMID 22409430, PMID 16460752, PMID 24549054, PMID 7772607, PMID 14702039, PMID 17974005